One subsystem of AGORA2 Salmonella enterica subsp enterica serovar Choleraesuis str, a genome-scale metabolic model of Salmonella enterica subsp enterica serovar Choleraesuis str, version 2.01: 46 reactions and 71 genes.

1. 1-Pyrroline-4-hydroxy-2-carboxylate aminohydrolase (decyclizing), EC 3.5.4.22
   1-Pyrroline-4-hydroxy-2-carboxylate + Water + proton <-> 2,5-Dioxopentanoate + Ammonium  (cytosol)
   Genes: SEEC0708_RS17245

2. 5-deoxyadenosine nuclosidase
   5-Deoxyadenosine + Water -> 5-deoxyribose + Adenine  (cytosol)

3. acetylornithine transaminase, EC 2.6.1.11
   N(2)-acetyl-L-ornithine + 2-Oxoglutarate <-> 2-acetamido-5-oxopentanoate + L-glutamate  (cytosol)
   Genes: 321314.9.4626_7.peg

4. glutamate 5-kinase, EC 2.7.2.11
   ATP + L-glutamate -> ADP + L-Glutamate 5-phosphate  (cytosol)
   Genes: 321314.9.581.peg

5. Glutamate-5-semialdehyde dehydrogenase, reversible, EC 1.2.1.41
   L-Glutamate 5-phosphate + proton + Nicotinamide adenine dinucleotide phosphate - reduced <-> L-Glutamate 5-semialdehyde + Nicotinamide adenine dinucleotide phosphate + hydrogenphosphate  (cytosol)
   Genes: 321314.9.582.peg

6. ornithine transacetylase, EC 2.3.1.35
   N(2)-acetyl-L-ornithine + L-glutamate <-> N-acetyl-L-glutamate(2-) + Ornithine  (cytosol)
   Genes: 321314.9.4625.peg

7. acetylglutamate kinase, EC 2.7.2.8
   N-acetyl-L-glutamate(2-) + ATP -> N-acetyl-L-gamma-glutamyl phosphate(3-) + ADP  (cytosol)
   Genes: (SEEC0708_RS21825 or WP_001068656.1) or (WP_001068656.1 or SEEC0708_RS21825)

8. L-Arginine:glycine amidinotransferase
   4-Aminobutanoate + L-arginine <-> 4-Guanidinobutanoate + Ornithine  (cytosol)
   Genes: SEEC0708_RS06565 or SEEC0708_RS19450 or WP_000130175.1 or SEEC0708_RS21885

9. 4-Guanidinobutanoate amidinohydrolase
   4-Guanidinobutanoate + Water <-> 4-Aminobutanoate + Urea  (cytosol)
   Genes: WP_001180685.1 or SEEC0708_RS02560

10. Adenosylmethionine Decarboxylase, EC 4.1.1.50
   S-Adenosyl-L-methionine + proton -> S-Adenosylmethioninamine + Carbon dioxide  (cytosol)
   Genes: SEEC0708_RS18625

11. allophanate hydrolase, EC 3.5.1.54
   Allophanate + Water + 3 proton -> 2 Carbon dioxide + 2 Ammonium  (cytosol)
   Genes: SEEC0708_RS15505 and SEEC0708_RS15500

12. amidase, EC 3.5.1.4
   4-Guanidinobutanamide + Water -> 4-Guanidinobutanoate + Ammonium  (cytosol)
   Genes: SEEC0708_RS16150 or SEEC0708_RS17795

13. amidase, EC 3.5.1.4
   Water + 2-Phenylacetamide -> Ammonium + phenylacetate  (cytosol)
   Genes: SEEC0708_RS16150 or SEEC0708_RS17795

14. amidase, EC 3.5.1.4
   Acetamide + Water -> Acetate + Ammonium  (cytosol)
   Genes: SEEC0708_RS17795 or SEEC0708_RS16150

15. amidase, EC 3.5.1.4
   Acrylamide + Water -> acrylate + Ammonium  (cytosol)
   Genes: SEEC0708_RS16150 or SEEC0708_RS17795

16. Arginine deiminase, EC 3.5.3.6
   L-arginine + Water -> L-citrulline + Ammonium  (cytosol)
   Genes: (SEEC0708_RS20105 or WP_000410850.1) or (SEEC0708_RS20105 or WP_000410850.1)

17. arginine decarboxylase, EC 4.1.1.19
   L-arginine + proton -> agmatinium(2+) + Carbon dioxide  (cytosol)
   Genes: SEEC0708_RS20955 or SEEC0708_RS03805 or (WP_000978691.1 or WP_001278580.1)

18. agmatinase, EC 3.5.3.11
   agmatinium(2+) + Water -> Putrescine + Urea  (cytosol)
   Genes: SEEC0708_RS03850 or WP_000105550.1

19. Spermidine:putrescine 4-aminobutyltransferase
   Putrescine + Spermidine <-> trimethylenediaminium + Homospermidine  (cytosol)
   Genes: SEEC0708_RS21935 or WP_000197216.1 or SEEC0708_RS01115

20. Putrescine:putrescine 4-aminobutyltransferase (ammonia-forming)
   2 Putrescine <-> Homospermidine + Ammonium  (cytosol)
   Genes: SEEC0708_RS01115 or WP_000197216.1 or SEEC0708_RS21935

21. Putrescine Transaminase, EC 2.6.1.29
   2-Oxoglutarate + Putrescine -> 4-Aminobutanal + L-glutamate  (cytosol)
   Genes: WP_023236996.1 or SEEC0708_RS03140

22. Arginine racemase
   L-arginine <-> D-arginine  (cytosol)
   Genes: SEEC0708_RS22735 or SEEC0708_RS07290

23. Arginine succinyltransferase, EC 2.3.1.109
   L-arginine + Succinyl-CoA -> Coenzyme A + proton + N2-Succinyl-L-arginine  (cytosol)
   Genes: WP_023237043.1 or SEEC0708_RS12660

24. Succinylarginine dihydrolase, EC 2.6.1.69
   2 Water + 2 proton + N2-Succinyl-L-arginine -> Carbon dioxide + 2 Ammonium + N2-Succinyl-L-ornithine  (cytosol)
   Genes: (SEEC0708_RS12650 or WP_000123949.1) or (SEEC0708_RS20105 or WP_000410850.1)

25. Succinylornithine transaminase, EC 2.6.1.81
   2-Oxoglutarate + N2-Succinyl-L-ornithine -> L-glutamate + N2-Succinyl-L-glutamate 5-semialdehyde  (cytosol)
   Genes: SEEC0708_RS12665

26. Succinylglutamic semialdehyde dehydrogenase, EC 1.2.1.71
   Water + Nicotinamide adenine dinucleotide + N2-Succinyl-L-glutamate 5-semialdehyde -> 2 proton + Nicotinamide adenine dinucleotide - reduced + N2-Succinyl-L-glutamate  (cytosol)
   Genes: SEEC0708_RS12655

27. Succinylglutamate desuccinylase, EC 3.5.1.96
   Water + N2-Succinyl-L-glutamate -> L-glutamate + Succinate  (cytosol)
   Genes: (WP_023237041.1 or SEEC0708_RS12645) or (WP_023237041.1 or SEEC0708_RS12645)

28. Carbamate kinase, EC 2.7.2.2
   ATP + Carbon dioxide + Ammonium <-> ADP + Carbamoyl phosphate + 2 proton  (cytosol)
   Genes: SEEC0708_RS20110 or WP_023236880.1 or SEEC0708_RS16675 or WP_000855342.1

29. N-acetylornithine carbamoyltransferase, EC 2.1.3.9
   N(2)-acetyl-L-ornithine + Carbamoyl phosphate -> N-Acetyl-L-citrulline + hydrogenphosphate  (cytosol)
   Genes: SEEC0708_RS06560 or WP_000593024.1 or SEEC0708_RS03860 or WP_023221298.1 or WP_000087325.1

30. Creatinine iminohydrolase
   creatinine + Water + proton <-> N-Methylhydantoin + Ammonium  (cytosol)
   Genes: WP_001176284.1 or SEEC0708_RS10615

31. Diamine oxidase
   1,5-Diaminopentane + Water + O2 -> 5-Aminopentanal + Hydrogen peroxide + Ammonium  (cytosol)
   Genes: WP_001094307.1

32. L-Erythro-4-Hydroxyglutamate:2-Oxoglutarate Aminotransferase, EC 2.6.1.1
   2-Oxoglutarate + erythro-4-hydroxy-L-glutamate(1-) -> 4-hydroxy-2-oxoglutarate(2-) + L-glutamate  (cytosol)
   Genes: WP_020438110.1 or WP_000462653.1 or SEEC0708_RS14280

33. 2-dehydro-3-deoxy-phosphogluconate aldolase, EC 4.1.2.14
   4-hydroxy-2-oxoglutarate(2-) <-> glyoxylate + Pyruvate  (cytosol)
   Genes: (SEEC0708_RS09740 and (SEEC0708_RS09740 or SEEC0708_RS20200 or SEEC0708_RS00360)) or (SEEC0708_RS00360 or SEEC0708_RS20200 or SEEC0708_RS09740)

34. gamma-glutamyl-gamma aminobutyric acid dehydrogenase, EC 1.2.1.-
   gamma-glutamyl-gamma-butyraldehyde + Water + Nicotinamide adenine dinucleotide phosphate <-> gamma-glutamyl-gamma aminobutyric acid + 2 proton + Nicotinamide adenine dinucleotide phosphate - reduced  (cytosol)
   Genes: WP_023237353.1 or WP_000799940.1 or SEEC0708_RS01565

35. Gamma-glutamyl-gamma aminobutyric acid dehydrogenase, NAD, EC 1.2.1.-
   gamma-glutamyl-gamma-butyraldehyde + Water + Nicotinamide adenine dinucleotide <-> gamma-glutamyl-gamma aminobutyric acid + 2 proton + Nicotinamide adenine dinucleotide - reduced  (cytosol)
   Genes: SEEC0708_RS01565 or WP_000799940.1 or WP_023237353.1

36. S-Adenosyl-L-methionine:[myelin-basic-protein]-arginine N-omega methyltransferase
   S-Adenosyl-L-methionine + [Myeline basic protein] L-arginine <-> S-Adenosyl-L-homocysteine + proton + [Myeline basic protein] N(omega)-methyl-L-arginine  (cytosol)
   Genes: WP_023236924.1

37. N-Methylputrescine Hydrolase
   Water + N-methylputrescinium(2+) + O2 -> 4-Methylaminobutanal + Hydrogen peroxide + Ammonium  (cytosol)
   Genes: WP_001094307.1

38. methylthioadenosine nucleosidase, EC 3.2.2.16
   5-Methylthioadenosine + Water -> 5-Methylthio-D-ribose + Adenine  (cytosol)
   Genes: SEEC0708_RS18380 and SEEC0708_RS18380

39. L-ProlineNADP+ 5-oxidoreductase, EC 1.5.1.2
   Nicotinamide adenine dinucleotide phosphate + L-proline <-> 1-Pyrroline-5-carboxylate + 2 proton + Nicotinamide adenine dinucleotide phosphate - reduced  (cytosol)
   Genes: WP_017465389.1 or SEEC0708_RS17400

40. L-ProlineNAD+ 5-Oxidoreductase, EC 1.5.1.2, 1.5.99.8
   Nicotinamide adenine dinucleotide + L-proline -> 1-Pyrroline-5-carboxylate + 2 proton + Nicotinamide adenine dinucleotide - reduced  (cytosol)
   Genes: WP_017465389.1 or SEEC0708_RS17400

41. Proline Dehydrogenase, EC 1.5.-.-, 1.5.99.8
   Flavin adenine dinucleotide oxidized + L-proline -> 1-Pyrroline-5-carboxylate + Flavin adenine dinucleotide reduced + proton  (cytosol)
   Genes: SEEC0708_RS13620

42. Proline dehydrogenase (trans-4-Hydroxy-L-proline), EC 1.5.99.8
   trans-4-hydroxy-L-proline + Flavin adenine dinucleotide oxidized <-> L-1-Pyrroline-3-hydroxy-5-carboxylate + Flavin adenine dinucleotide reduced + proton  (cytosol)
   Genes: SEEC0708_RS13620

43. Glutathionylspermidine amidase, EC 3.5.1.78
   Glutathionylspermidine + Water -> Reduced glutathione + Spermidine  (cytosol)
   Genes: SEEC0708_RS03540

44. Glutathionylspermidine synthetase, EC 6.3.1.8
   ATP + Reduced glutathione + Spermidine -> ADP + Glutathionylspermidine + proton + hydrogenphosphate  (cytosol)
   Genes: SEEC0708_RS03540 or WP_000442833.1

45. Spermidine acetyltransferase, EC 2.3.1.57
   Acetyl-CoA + Spermidine -> N(1)-acetylspermidinium(2+) + Coenzyme A + proton  (cytosol)
   Genes: SEEC0708_RS11695 or WP_000199997.1

46. Spermidine acetyltransferase (N8), EC 2.3.1.57, 2.6.1.29
   Acetyl-CoA + Spermidine -> Coenzyme A + proton + N(8)-acetylspermidinium(2+)  (cytosol)
   Genes: WP_000199997.1 or SEEC0708_RS11695

Genes: SEEC0708_RS17245, WP_001180685.1, SEEC0708_RS02560, SEEC0708_RS21825, WP_001068656.1, SEEC0708_RS06560, WP_000593024.1, SEEC0708_RS03860, WP_023221298.1, WP_000087325.1, 321314.9.4626_7.peg, SEEC0708_RS18625, SEEC0708_RS03850, WP_000105550.1, SEEC0708_RS15505, SEEC0708_RS15500, SEEC0708_RS16150, SEEC0708_RS17795, SEEC0708_RS06565, SEEC0708_RS19450, WP_000130175.1, SEEC0708_RS21885, SEEC0708_RS20105, WP_000410850.1, SEEC0708_RS20955, SEEC0708_RS03805, WP_000978691.1, WP_001278580.1, SEEC0708_RS22735, SEEC0708_RS07290, WP_023237043.1, SEEC0708_RS12660, SEEC0708_RS20110, WP_023236880.1, SEEC0708_RS16675, WP_000855342.1, WP_001176284.1, SEEC0708_RS10615, WP_001094307.1, SEEC0708_RS09740, SEEC0708_RS20200, SEEC0708_RS00360, WP_020438110.1, WP_000462653.1, SEEC0708_RS14280, 321314.9.582.peg, WP_023237353.1, WP_000799940.1, SEEC0708_RS01565, 321314.9.581.peg, SEEC0708_RS03540, WP_000442833.1, WP_023236924.1, SEEC0708_RS18380, 321314.9.4625.peg, WP_017465389.1, SEEC0708_RS17400, SEEC0708_RS13620, SEEC0708_RS21935, WP_000197216.1, SEEC0708_RS01115, WP_023236996.1, SEEC0708_RS03140, SEEC0708_RS12650, WP_000123949.1, WP_023237041.1, SEEC0708_RS12645, SEEC0708_RS12655, SEEC0708_RS12665, SEEC0708_RS11695, WP_000199997.1

Subsystem: Arginine and proline metabolism